smallmodel (opencobra/cobratoolbox): Tryptophan metabolism
Organism: an organism or community that the file does not name
6 reactions.
The model file names no subsystems; reactions are grouped by the subsystem or pathway that their identifiers have in BiGG, VMH, KEGG or MetaCyc, so a group may be only a fragment of its pathway.

reaction | equation | compartment | EC | gene rule | PMID
2OXOADPTm: 2-Oxoadipate Shuttle (Cytosol/Mitochondria) | 2-Oxoglutarate [mitochondrion] + 2 Oxoadipate C6H6O5 [cytosol] ⇌ 2-Oxoglutarate [cytosol] + 2 Oxoadipate C6H6O5 [mitochondrion] | several | - | - | -
ALDD20xm: Aldehyde Dehydrogenase (Indole-3-Acetaldehyde, NAD), Mitochondrial | H2O + NAD+ + Indole 3 acetaldehyde C10H9NO → NADH + Indole 3 acetate C10H8NO2 | mitochondrion | 1.2.1.3 | - | -
GLUTCOADHm: Glutaryl Coenzyme A Dehydrogenase, Mitochondrial | Glutaryl-CoA mitochondria + FAD → CO2 + Crotonoyl-CoA + FADH2 | mitochondrion | 1.3.8.6, 1.3.99.7 | - | -
ECOAH1m: 3-Hydroxyacyl Coenzyme A Dehydratase (3-Hydroxybutanoyl Coenzyme A), Mitochondrial | (S)-3-Hydroxybutanoyl-CoA ⇌ H2O + Crotonoyl-CoA | mitochondrion | 4.2.1.150, 4.2.1.17, 4.2.1.55 | - | -
HACD1m: 3-Hydroxyacyl Coenzyme A Dehydrogenase (Acetoacetyl Coenzyme A), Mitochondrial | NADH + Acetoacetyl-CoA ⇌ NAD+ + (S)-3-Hydroxybutanoyl-CoA | mitochondrion | 1.1.1.35 | - | -
r0541: Glutaryl Coenzyme A: (Acceptor) 2, 3-Oxidoreductase (Decarboxylating) | Glutaryl-CoA mitochondria + Ubiquinone-10 → CO2 + Crotonoyl-CoA + Ubiquinol-10 | mitochondrion | - | - | -